L-valine degradation I in an organism or community that the file does not name
Subsystem of 370_genome (pavan-kumar-s/community_modelling), a genome-scale metabolic model of an organism or community that the file does not name. It holds 6 reactions and 3 genes.

reaction | equation | compartment | EC | gene rule | PMID
L-Leucine:2-oxoglutarate aminotransferase | 2-Oxoglutarate + L-Leucine ⇌ L-Glutamate + 4MOP | cytosol | 2.6.1.42 | NODE_1_553778_554845 or NODE_1_156009_157103 | -
L-Valine:2-oxoglutarate aminotransferase | 2-Oxoglutarate + L-Valine ⇌ L-Glutamate + 3-Methyl-2-oxobutanoate | cytosol | 2.6.1.42 | NODE_1_553778_554845 or NODE_1_156009_157103 | -
L-Isoleucine:2-oxoglutarate aminotransferase | 2-Oxoglutarate + L-Isoleucine ⇌ L-Glutamate + 3MOP | cytosol | 2.6.1.42 | NODE_1_553778_554845 or NODE_1_156009_157103 | -
(S)-3-methyl-2-oxopentanoate:NAD+ 2-oxidoreductase (CoA-methylbutanoylating) | NAD + CoA + 3MOP → CO2 + NADH + 2-Methylbutyryl-CoA | cytosol | 1.2.1.25 | NODE_1_258331_256850 | -
3-methyl-2-oxobutanoate:NAD+ oxidoreductase (CoA-mehtylpropanoylating) | NAD + CoA + 3-Methyl-2-oxobutanoate → CO2 + NADH + Isobutyryl-CoA | cytosol | 1.2.1.25 | NODE_1_258331_256850 | -
4-methyl-2-oxopentanoate:NAD+ oxidoreductase (CoA-mehtylpropanoylating) | NAD + CoA + 4MOP → CO2 + NADH + Isovaleryl-CoA | cytosol | 1.2.1.25 | NODE_1_258331_256850 | -

Genes: NODE_1_553778_554845, NODE_1_156009_157103, NODE_1_258331_256850